Glutathione metabolism in an organism or community that the file does not name
Subsystem of BF_RA_Cellulose (itsamit/BovineGut), a genome-scale metabolic model of an organism or community that the file does not name. It holds 10 reactions and 12 genes.
The model file names no subsystems; reactions are grouped by the subsystem or pathway that their identifiers have in BiGG, VMH, KEGG or MetaCyc, so a group may be only a fragment of its pathway.

1. L cysteinylglycine dipeptidase, EC 3.4.11.1, 3.4.11.2, 3.4.11.23
   Cys-Gly + H2O <-> Glycine + L-Cysteine  (c0ra)
   Genes: fig|6666666.1104744.peg.65 or fig|6666666.1104744.peg.469

2. gamma-L-Glutamyl-L-cysteine:glycine ligase (ADP-forming), EC 6.3.2.3
   Glycine + ATP + gamma-Glutamylcysteine -> Phosphate + ADP + H+ + GSH  (c0ra)
   Genes: unknown gene

3. Glutathione:hydrogen-peroxide oxidoreductase, EC 1.11.1.9
   H2O2 + 2 GSH -> 2 H2O + Oxidized glutathione  (c0ra)
   Genes: fig|6666666.1104744.peg.656 or fig|6666666.1104744.peg.3428 or fig|6666666.1104744.peg.3428 or fig|6666666.1104744.peg.656

4. Thiosulfate:thiol sulfurtransferase, EC 2.8.1.3
   2 GSH + H2S2O3 <-> H+ + Sulfite + Oxidized glutathione + H2S  (c0ra)
   Genes: fig|6666666.1104744.peg.1859 or fig|6666666.1104744.peg.1120

5. L-Glutamate:L-cysteine gamma-ligase (ADP-forming), EC 6.3.2.2
   L-Glutamate + L-Cysteine + ATP -> Phosphate + gamma-Glutamylcysteine + ADP + H+  (c0ra)
   Genes: fig|6666666.1104744.peg.2618

6. 5 oxo L proline amidohydrolase ATP hydrolysing, EC 3.5.2.9
   5-Oxoproline + 2 H2O + ATP -> ADP + Phosphate + L-Glutamate + H+  (c0ra)
   Genes: fig|6666666.1104744.peg.1349

7. L cysteinylglycine dipeptidase, EC 3.4.11.1, 3.4.11.2, 3.4.11.23
   H2O + Cys-Gly <-> Glycine + L-Cysteine  (c0bf)
   Genes: fig|6666666.1032887.peg.2852 or fig|6666666.1032887.peg.2639

8. glutathione gamma glutamylaminopeptidase, EC 2.3.2.2, 3.4.19.13
   Cys-Gly + L-Glutamate -> GSH + H2O  (c0bf)
   Genes: unknown gene

9. Glutathione:hydrogen-peroxide oxidoreductase, EC 1.11.1.9
   H2O2 + 2 GSH -> 2 H2O + Oxidized glutathione  (c0bf)
   Genes: fig|6666666.1032887.peg.3224 or fig|6666666.1032887.peg.3224

10. Thiosulfate:thiol sulfurtransferase, EC 2.8.1.3
   2 GSH + H2S2O3 <-> H+ + Sulfite + Oxidized glutathione + H2S  (c0bf)
   Genes: fig|6666666.1032887.peg.3999

Genes: fig|6666666.1104744.peg.2618, fig|6666666.1104744.peg.65, fig|6666666.1104744.peg.469, fig|6666666.1104744.peg.656, fig|6666666.1104744.peg.3428, fig|6666666.1104744.peg.1349, fig|6666666.1104744.peg.1859, fig|6666666.1104744.peg.1120, fig|6666666.1032887.peg.2852, fig|6666666.1032887.peg.2639, fig|6666666.1032887.peg.3224, fig|6666666.1032887.peg.3999